One subsystem of AGORA 1.03 Lachnospira multipara ATCC 19207, a genome-scale metabolic model of Lachnospira multipara ATCC 19207: 4 reactions and 3 genes.

1. Adenine Phosphoribosyltransferase, EC 2.4.2.7, 2.4.2.8
   Adenine + 5-Phospho-alpha-D-ribose 1-diphosphate → AMP + Diphosphate  (cytosol)
   Genes: g.209041.CDS.742

2. Guanine Phosphoribosyltransferase, EC 2.4.2.22, 2.4.2.7, 2.4.2.8
   Guanine + 5-Phospho-alpha-D-ribose 1-diphosphate → GMP + Diphosphate  (cytosol)
   Genes: g.209041.CDS.1774

3. Hypoxanthine Phosphoribosyltransferase (Hypoxanthine), EC 2.4.2.8
   Hypoxanthine + 5-Phospho-alpha-D-ribose 1-diphosphate → IMP + Diphosphate  (cytosol)
   Genes: g.209041.CDS.1774

4. uracil phosphoribosyltransferase, EC 2.4.2.9
   5-Phospho-alpha-D-ribose 1-diphosphate + uracil → Diphosphate + UMP  (cytosol)
   Genes: unknown gene and g.209041.CDS.1486

Subsystem: Nucleotide salvage pathway